Fatty Acid Oxidation (Laurate) (SMP0377406)

Organism: Bacteroides plebeius
Category: Metabolite Pathway / Metabolic
Propagated by homology from SMP0001036

Summary
Fatty acid oxidation is also known as beta-oxidation. Fatty acids are an important energy source because they are anhydrous and can be reduced. Fatty acids are good sources of energy as they yield more energy than carbohydrates. The fatty acid oxidation pathway degrades fatty acids into acetyl-CoA under anaerobic and aerobic conditions. Enzymes of this pathway can process short and long chain fatty acids. The first step in the pathway is the conversion of acyl-CoA to enoyl-CoA. The pathway continues in a cycle, each turn removing two carbon atoms from the input acyl-CoA to produce acetyl-CoA. Each turn also produces NADH.